# Biosynthesis of secondary metabolites - Rhizobium rhizogenes K599 (part 2 of 3)
KEGG pathway aro01110
Organism: Rhizobium rhizogenes K599 (Prokaryotes > Bacteria > Alphaproteobacteria > Rhizobium)
The steps and any description are KEGG's general ones. This genome's genes are matched to them by orthology.

[Siroheme biosynthesis, glutamyl-tRNA => siroheme (module M00846, partly present)]
(8) Sirohydrochlorin <=> Siroheme. Siroheme + 2 H+ <=> Fe2+ + Sirohydrochlorin (R02864, EC 4.99.1.4). Catalysed by uroporphyrin-III C-methyltransferase / precorrin-2 dehydrogenase / sirohydrochlorin ferrochelatase: cobA.

[Ornithine-ammonia cycle (module M00978, partly present)]
(1) Ammonia <=> L-Glutamine. ATP + L-Glutamate + Ammonia <=> ADP + Orthophosphate + L-Glutamine (R00253, EC 6.3.1.2). Catalysed by glutamine synthetase: B0909_00875, B0909_02390, glnA (B0909_04170), B0909_10615, B0909_12535, glnT (B0909_19475).
(2) L-Glutamine <=> Carbamoyl phosphate. 2 ATP + L-Glutamine + HCO3- + H2O <=> 2 ADP + Orthophosphate + L-Glutamate + Carbamoyl phosphate (R00575, EC 6.3.5.5). Catalysed by carbamoyl-phosphate synthase large subunit: B0909_02205; carbamoyl-phosphate synthase small subunit: B0909_02245.
(3) Carbamoyl phosphate <=> L-Citrulline. Carbamoyl phosphate + L-Ornithine <=> Orthophosphate + L-Citrulline (R01398, EC 2.1.3.3). Catalysed by ornithine carbamoyltransferase: argF (B0909_11305), B0909_11430.
(4) L-Citrulline <=> N-(L-Arginino)succinate. ATP + L-Citrulline + L-Aspartate <=> AMP + Diphosphate + N-(L-Arginino)succinate (R01954, EC 6.3.4.5). Catalysed by argininosuccinate synthase: B0909_25360.
(5) N-(L-Arginino)succinate <=> L-Arginine. N-(L-Arginino)succinate <=> Fumarate + L-Arginine (R01086, EC 4.3.2.1). Catalysed by argininosuccinate lyase: argH (B0909_14250), argH (B0909_20650).
(6) L-Arginine <=> CO2 + Ammonia. Reaction R13308. No gene is listed for this step.

[Pantothenate biosynthesis, valine/L-aspartate => pantothenate (module M00119, partly present)]
(1) L-Valine <=> 3-Methyl-2-oxobutanoic acid. Reaction R01214 (B0909_09095), as in step 5 of module M00019.
(2) 3-Methyl-2-oxobutanoic acid <=> 2-Dehydropantoate. 5,10-Methylenetetrahydrofolate + 3-Methyl-2-oxobutanoic acid + H2O <=> Tetrahydrofolate + 2-Dehydropantoate (R01226, EC 2.1.2.11). Catalysed by 3-methyl-2-oxobutanoate hydroxymethyltransferase: panB (B0909_21215).
(3) 2-Dehydropantoate <=> (R)-Pantoate. Reaction R02472. No gene is listed for this step.
(4) New starting compound: L-Aspartate <=> beta-Alanine. L-Aspartate <=> beta-Alanine + CO2 (R00489, EC 4.1.1.11). Catalysed by aspartate 1-decarboxylase: B0909_24110.
(5) (R)-Pantoate + beta-Alanine <=> Pantothenate. ATP + (R)-Pantoate + beta-Alanine <=> AMP + Diphosphate + Pantothenate (R02473, EC 6.3.2.1). Catalysed by pantoate--beta-alanine ligase: B0909_21220.

[Phenylalanine biosynthesis, chorismate => phenylpyruvate => phenylalanine (module M00024, partly present)]
(1) Chorismate <=> Prephenate (R01715, EC 5.4.99.5). Catalysed by chorismate mutase: B0909_25530.
(2) Prephenate <=> Phenylpyruvate. Prephenate <=> Phenylpyruvate + H2O + CO2 (R01373, EC 4.2.1.51). Catalysed by prephenate dehydratase: B0909_12995.
(3) Phenylpyruvate <=> L-Phenylalanine. L-Phenylalanine + 2-Oxoglutarate <=> Phenylpyruvate + L-Glutamate (R00694, EC 2.6.1.1, 2.6.1.9). Catalysed by aspartate aminotransferase: B0909_02115, B0909_19025; histidinol-phosphate aminotransferase: B0909_08320, B0909_20580.

[Trehalose biosynthesis, D-glucose-1P => trehalose (module M00565, partly present)]
(1) D-Glucose 1-phosphate <=> ADP-glucose. ATP + D-Glucose 1-phosphate <=> Diphosphate + ADP-glucose (R00948, EC 2.7.7.27). Catalysed by glucose-1-phosphate adenylyltransferase: glgC (B0909_17380).
(2) ADP-glucose <=> Amylose. ADP-glucose + Amylose <=> ADP + Amylose (R02421, EC 2.4.1.21). Catalysed by starch synthase: glgA (B0909_17385).
(3) Amylose <=> Starch (R02110, EC 2.4.1.18). Catalysed by 1,4-alpha-glucan branching enzyme: glgB (B0909_17375).
(4) Starch <=> Maltodextrin. Reaction R11261. No gene is listed for this step.
(5) Maltodextrin <=> 1-alpha-D-[(1->4)-alpha-D-Glucosyl](n-1)-alpha-D-glucopyranoside. Reaction R01824. No gene is listed for this step.
(6) 1-alpha-D-[(1->4)-alpha-D-Glucosyl](n-1)-alpha-D-glucopyranoside <=> alpha,alpha-Trehalose. Reaction R11256. No gene is listed for this step.

[Further reactions]
  Geranylgeranyl diphosphate <=> Prephytoene diphosphate. 2 Geranylgeranyl diphosphate <=> Diphosphate + Prephytoene diphosphate (R02065, EC 2.5.1.32). Catalysed by 15-cis-phytoene synthase: B0909_05335.
  Prephytoene diphosphate <=> 15-cis-Phytoene. Prephytoene diphosphate <=> Diphosphate + 15-cis-Phytoene (R04218, EC 2.5.1.32). Catalysed by 15-cis-phytoene synthase: B0909_05335.
  Acetyl-CoA <=> Acetoacetyl-CoA. 2 Acetyl-CoA <=> CoA + Acetoacetyl-CoA (R00238, EC 2.3.1.9). Catalysed by acetyl-CoA C-acetyltransferase: B0909_11145, B0909_18910, B0909_21255, B0909_25885.
  trans-Anhydromevalonate 5-phosphate <=> Isopentenyl phosphate. trans-Anhydromevalonate 5-phosphate <=> Isopentenyl phosphate + CO2 (R12895, EC 4.1.1.126). Catalysed by flavin prenyltransferase: B0909_15915.
  (5S,6S)-6-Amino-5-hydroxycyclohexa-1,3-diene-1-carboxylate <=> (1R,6S)-6-Amino-5-oxocyclohex-2-ene-1-carboxylate (R09707, EC 5.3.3.17). Catalysed by trans-2,3-dihydro-3-hydroxyanthranilate isomerase: B0909_06665.
  Chorismate <=> Isochorismate (R01717, EC 5.4.4.2). Catalysed by isochorismate synthase: B0909_15785.
  2-Phosphoglycolate <=> Glycolate. 2-Phosphoglycolate + H2O <=> Glycolate + Orthophosphate (R01334, EC 3.1.3.18). Catalysed by phosphoglycolate phosphatase: B0909_04935, B0909_06190, B0909_10000.
  Glycolate + Oxygen <=> Glyoxylate + Hydrogen peroxide (R00475, EC 1.1.3.15). Catalysed by glycolate dehydrogenase FAD-linked subunit: B0909_10185; glycolate dehydrogenase FAD-binding subunit: B0909_10175; glycolate dehydrogenase iron-sulfur subunit: B0909_10170.
  Glycine <=> L-Serine. 5,10-Methylenetetrahydrofolate + Glycine + H2O <=> Tetrahydrofolate + L-Serine (R00945, EC 2.1.2.1). Catalysed by glycine hydroxymethyltransferase: B0909_07525.
  Hydroxypyruvate <=> D-Glycerate. D-Glycerate + NAD+ <=> Hydroxypyruvate + NADH + H+ (R01388, EC 1.1.1.26, 1.1.1.81). Catalysed by glyoxylate reductase: B0909_13105; glyoxylate/hydroxypyruvate reductase: B0909_17525, B0909_21670.
  Hydroxypyruvate <=> D-Glycerate. D-Glycerate + NADP+ <=> Hydroxypyruvate + NADPH + H+ (R01392, EC 1.1.1.79, 1.1.1.81). Catalysed by glyoxylate/hydroxypyruvate reductase: B0909_17525, B0909_21670.
  Glycine <=> Ammonia. Glycine + Tetrahydrofolate + NAD+ <=> 5,10-Methylenetetrahydrofolate + Ammonia + CO2 + NADH + H+ (R01221, EC 1.4.1.27). Catalysed by glycine cleavage system P protein (glycine dehydrogenase): gcvP (B0909_06240); dihydrolipoyl dehydrogenase: lpdA (B0909_06380), B0909_25180; glycine cleavage system T protein (aminomethyltransferase): gcvT (B0909_06230); glycine cleavage system H protein: gcvH (B0909_06235).
  Demethylmenaquinol <=> Menaquinol. Demethylmenaquinol + S-Adenosyl-L-methionine <=> Menaquinol + S-Adenosyl-L-homocysteine (R09736, EC 2.1.1.163). Catalysed by demethylmenaquinone methyltransferase / 2-methoxy-6-polyprenyl-1,4-benzoquinol methylase: ubiE.
  2-Polyprenyl-6-methoxyphenol <=> 2-Methoxy-6-all-trans-polyprenyl-1,4-benzoquinol. 2-Polyprenyl-6-methoxyphenol + Oxygen <=> 2-Methoxy-6-all-trans-polyprenyl-1,4-benzoquinol + H2O (R12658, EC 1.14.13.-). Catalysed by 2-octaprenyl-6-methoxyphenol hydroxylase: B0909_04045, B0909_25815.
  D-Fructose 6-phosphate <=> D-Mannose 6-phosphate. D-Mannose 6-phosphate <=> D-Fructose 6-phosphate (R00772, EC 5.3.1.8). Catalysed by mannose-1-phosphate guanylyltransferase / mannose-6-phosphate isomerase: B0909_22000.
  D-Mannose 6-phosphate <=> D-Mannose 1-phosphate (R01818, EC 5.4.2.8). Catalysed by phosphomannomutase: B0909_01065.
  D-Mannose 1-phosphate <=> GDP-mannose. GTP + D-Mannose 1-phosphate <=> Diphosphate + GDP-mannose (R00885, EC 2.7.7.13). Catalysed by mannose-1-phosphate guanylyltransferase / mannose-6-phosphate isomerase: B0909_22000.
  L-Galactose <=> L-Galactono-1,4-lactone. L-Galactose + NAD+ <=> L-Galactono-1,4-lactone + NADH + H+ (R07675, EC 1.1.1.122). Catalysed by D-threo-aldose 1-dehydrogenase: B0909_26125.
  Glycine <=> 5-Aminolevulinate. Succinyl-CoA + Glycine <=> 5-Aminolevulinate + CoA + CO2 (R00830, EC 2.3.1.37). Catalysed by 5-aminolevulinate synthase: hemA (B0909_25090).
  Anthraniloyl-CoA <=> 2-Methylquinolin-4-ol. Anthraniloyl-CoA + 2 Malonyl-CoA <=> 2-Methylquinolin-4-ol + 3 CO2 + 3 CoA (R12049, EC 2.3.1.-). Catalysed by acyl carrier protein: B0909_07880, B0909_18645.
  Indoleglycerol phosphate <=> Indole. Indoleglycerol phosphate <=> Indole + D-Glyceraldehyde 3-phosphate (R02340, EC 4.2.1.20). Catalysed by tryptophan synthase alpha chain: B0909_26315; tryptophan synthase beta chain: trpB.
  L-Methionine <=> S-Adenosyl-L-methionine. Orthophosphate + Diphosphate + S-Adenosyl-L-methionine <=> ATP + L-Methionine + H2O (R00177, EC 2.5.1.6). Catalysed by S-adenosylmethionine synthetase: B0909_11660.
  L-Arogenate <=> L-Tyrosine. L-Arogenate + NAD+ <=> L-Tyrosine + CO2 + NADH + H+ (R00732, EC 1.3.1.43). Catalysed by cyclohexadieny/prephenate dehydrogenase: B0909_20585.
  L-Arogenate <=> L-Phenylalanine. L-Arogenate <=> L-Phenylalanine + H2O + CO2 (R00691, EC 4.2.1.51). Catalysed by prephenate dehydratase: B0909_12995.
  3-Dehydroshikimate <=> 3,4-Dihydroxybenzoate. 3-Dehydroshikimate <=> 3,4-Dihydroxybenzoate + H2O (R01627, EC 4.2.1.118). Catalysed by 3-dehydroshikimate dehydratase: B0909_14885.
  L-Glutamate + L-Cysteine => gamma-L-Glutamyl-L-cysteine. ATP + L-Glutamate + L-Cysteine <=> ADP + Orthophosphate + gamma-L-Glutamyl-L-cysteine (R00894, EC 6.3.2.2). Catalysed by glutamate---cysteine ligase: B0909_10230.
  trans,trans-Farnesyl diphosphate <=> di-trans,poly-cis-Undecaprenyl diphosphate. trans,trans-Farnesyl diphosphate + 8 Isopentenyl diphosphate <=> di-trans,poly-cis-Undecaprenyl diphosphate + 8 Diphosphate (R06447, EC 2.5.1.31). Catalysed by undecaprenyl diphosphate synthase: B0909_06510.
  trans,trans-Farnesyl diphosphate <=> all-trans-Octaprenyl diphosphate. trans,trans-Farnesyl diphosphate + 5 Isopentenyl diphosphate <=> all-trans-Octaprenyl diphosphate + 5 Diphosphate (R09248, EC 2.5.1.90). Catalysed by octaprenyl-diphosphate synthase: B0909_10350.
  Acyl-carrier protein + Malonyl-CoA <=> Malonyl-[acyl-carrier protein]. Malonyl-CoA + Acyl-carrier protein <=> CoA + Malonyl-[acyl-carrier protein] (R01626, EC 2.3.1.39). Catalysed by [acyl-carrier-protein] S-malonyltransferase: fabD (B0909_07890).
  Acetyl-CoA <=> Malonyl-CoA. ATP + Acetyl-CoA + HCO3- <=> ADP + Orthophosphate + Malonyl-CoA (R00742, EC 6.4.1.2). Catalysed by acetyl-CoA carboxylase, biotin carboxylase subunit: accC (B0909_06750), accC (B0909_19070); acetyl-CoA carboxylase carboxyl transferase subunit alpha: B0909_20495; acetyl-CoA carboxylase carboxyl transferase subunit beta: B0909_26320; acetyl-CoA carboxylase biotin carboxyl carrier protein: B0909_06745, B0909_19065, accB (B0909_19075); acetyl-CoA/propionyl-CoA/long-chain acyl-CoA carboxylase, biotin carboxylase, biotin carboxyl carrier protein: B0909_18480.
  Acetaldehyde <=> Acetate. Acetaldehyde + NAD+ + H2O <=> Acetate + NADH + H+ (R00710, EC 1.2.1.3). Catalysed by aldehyde dehydrogenase (NAD+): B0909_13540, B0909_21660.
  Acetate <=> Acetyl-CoA. ATP + Acetate + CoA <=> AMP + Diphosphate + Acetyl-CoA (R00235, EC 6.2.1.1). Catalysed by acetyl-CoA synthetase: acs (B0909_24225), acs (B0909_25765).
  cis-beta-D-Glucosyl-2-hydroxycinnamate <=> cis-2-Hydroxycinnamate. cis-beta-D-Glucosyl-2-hydroxycinnamate + H2O <=> cis-2-Hydroxycinnamate + D-Glucose (R04998, EC 3.2.1.21). Catalysed by beta-glucosidase: B0909_20330; beta-glucosidase: B0909_15145.
  Acetaldehyde <=> Acetate. Acetaldehyde + NADP+ + H2O <=> Acetate + NADPH + H+ (R00711, EC 1.2.1.-). Catalysed by aldehyde dehydrogenase: B0909_01985.
  Malonyl-CoA <=> Dodecanoyl-[acyl-carrier protein]. Malonyl-CoA + Acetyl-CoA <=> Dodecanoyl-[acyl-carrier protein] (R11671). Catalysed by 3-oxoacyl-[acyl-carrier protein] reductase: fabG (B0909_07885), B0909_08440, B0909_18900; enoyl-[acyl-carrier protein] reductase I: fabI (B0909_09695), fabI (B0909_12745); [acyl-carrier-protein] S-malonyltransferase: fabD.
  L-Aspartate <=> Oxaloacetate. L-Aspartate + 2-Oxoglutarate <=> Oxaloacetate + L-Glutamate (R00355, EC 2.6.1.1). Catalysed by aspartate aminotransferase: B0909_02115, B0909_19025.
  Oxaloacetate <=> Phosphoenolpyruvate. ATP + Oxaloacetate <=> ADP + Phosphoenolpyruvate + CO2 (R00341, EC 4.1.1.49). Catalysed by phosphoenolpyruvate carboxykinase (ATP): B0909_26395.
  Pyruvate <=> Phosphoenolpyruvate. ATP + Pyruvate <=> ADP + Phosphoenolpyruvate (R00200, EC 2.7.1.40). Catalysed by pyruvate kinase: pyk (B0909_19750).
  Pyruvate <=> Acetyl-CoA. Pyruvate + CoA + NAD+ <=> Acetyl-CoA + CO2 + NADH + H+ (R00209, EC 1.2.1.104). Catalysed by pyruvate dehydrogenase E1 component subunit alpha: pdhA (B0909_06400); pyruvate dehydrogenase E1 component subunit beta: B0909_06395; dihydrolipoyl dehydrogenase: lpdA, B0909_25180; pyruvate dehydrogenase E2 component (dihydrolipoyllysine-residue acetyltransferase): B0909_06390.
  4-Coumarate <=> 4-Hydroxystyrene. 4-Coumarate <=> 4-Hydroxystyrene + CO2 (R02952, EC 4.1.1.102). Catalysed by flavin prenyltransferase: B0909_15915.
  Sinapyl alcohol <=> Syringyl lignin (R03919, EC 1.11.1.21). Catalysed by catalase-peroxidase: katG (B0909_14360).
  L-Tyrosine <=> 3-(4-Hydroxyphenyl)pyruvate. L-Tyrosine + 2-Oxoglutarate <=> 3-(4-Hydroxyphenyl)pyruvate + L-Glutamate (R00734, EC 2.6.1.1, 2.6.1.9). Catalysed by aspartate aminotransferase: B0909_02115, B0909_19025; histidinol-phosphate aminotransferase: B0909_08320, B0909_20580.
  Coniferyl alcohol <=> Guaiacyl lignin (R02596, EC 1.11.1.21). Catalysed by catalase-peroxidase: katG.
  4-Coumaryl alcohol <=> p-Hydroxyphenyl lignin (R04007, EC 1.11.1.21). Catalysed by catalase-peroxidase: katG.
  Dimethylallyl diphosphate <=> tRNA containing 6-isopentenyladenosine. Dimethylallyl diphosphate + tRNA adenine <=> Diphosphate + tRNA containing 6-isopentenyladenosine (R01122, EC 2.5.1.75). Catalysed by tRNA dimethylallyltransferase: miaA (B0909_02865).
  Dimethylallyl diphosphate <=> 1-Hydroxy-2-methyl-2-butenyl 4-diphosphate. Dimethylallyl diphosphate + 2 Oxidized ferredoxin + H2O <=> 1-Hydroxy-2-methyl-2-butenyl 4-diphosphate + 2 Reduced ferredoxin + 2 H+ (R08210, EC 1.17.7.4). Catalysed by 4-hydroxy-3-methylbut-2-en-1-yl diphosphate reductase: ispH.
  Menaquinone <=> Menaquinol. Menaquinone + H+ + NADH <=> Menaquinol + NAD+ (R02964, EC 1.6.5.2). Catalysed by NAD(P)H dehydrogenase (quinone): wrbA (B0909_04400); NAD(P)H dehydrogenase (quinone): B0909_02970.
  Isochorismate <=> (2S,3S)-2,3-Dihydro-2,3-dihydroxybenzoate. Isochorismate + H2O <=> (2S,3S)-2,3-Dihydro-2,3-dihydroxybenzoate + Pyruvate (R03037, EC 3.3.2.1). Catalysed by bifunctional isochorismate lyase / aryl carrier protein: B0909_15795.
  (2S,3S)-2,3-Dihydro-2,3-dihydroxybenzoate <=> 2,3-Dihydroxybenzoate. (2S,3S)-2,3-Dihydro-2,3-dihydroxybenzoate + NAD+ <=> 2,3-Dihydroxybenzoate + NADH + H+ (R01505, EC 1.3.1.28). Catalysed by 2,3-dihydro-2,3-dihydroxybenzoate dehydrogenase: B0909_15800.
  2,3-Dihydroxybenzoate <=> Enterochelin. 6 ATP + 3 2,3-Dihydroxybenzoate + 3 L-Serine <=> Enterochelin + 6 AMP + 6 Diphosphate (R07644, EC 6.3.2.14). Catalysed by bifunctional isochorismate lyase / aryl carrier protein: B0909_15795; enterobactin synthetase component D / holo-[acyl-carrier protein] synthase: B0909_15805; 2,3-dihydroxybenzoate---[aryl-carrier protein] ligase: B0909_15790; L-serine---[L-seryl-carrier protein] ligase: B0909_15775.
  Phylloquinol <=> Phylloquinone. Phylloquinone + NADH + H+ <=> Phylloquinol + NAD+ (R03816, EC 1.6.5.2). Catalysed by NAD(P)H dehydrogenase (quinone): wrbA; NAD(P)H dehydrogenase (quinone): B0909_02970.
  Diacetyl <=> (S)-Acetoin. Diacetyl + NADH + H+ <=> (S)-Acetoin + NAD+ (R09078, EC 1.1.1.304). Catalysed by meso-butanediol dehydrogenase / (S,S)-butanediol dehydrogenase / diacetyl reductase: B0909_03495.
  2-Oxoglutarate <=> Succinyl-CoA. 2-Oxoglutarate + CoA + NAD+ <=> Succinyl-CoA + CO2 + NADH + H+ (R08549, EC 1.2.1.105). Catalysed by 2-oxoglutarate dehydrogenase E1 component: B0909_25200; dihydrolipoyl dehydrogenase: lpdA, B0909_25180; 2-oxoglutarate dehydrogenase E2 component (dihydrolipoamide succinyltransferase): B0909_25195.
  L-Glutamate <=> 2-Oxoglutarate. 2 L-Glutamate + NADP+ <=> L-Glutamine + 2-Oxoglutarate + NADPH + H+ (R00114, EC 1.4.1.13). Catalysed by glutamate synthase (NADPH) large chain: B0909_12765, B0909_19640; glutamate synthase (NADPH) small chain: B0909_19645.
  L-Glutamate <=> L-Glutamyl 5-phosphate. ATP + L-Glutamate <=> ADP + L-Glutamyl 5-phosphate (R00239, EC 2.7.2.11). Catalysed by glutamate 5-kinase: B0909_25945.
  L-Glutamate <=> N-Acetyl-L-glutamate. Acetyl-CoA + L-Glutamate <=> CoA + N-Acetyl-L-glutamate (R00259, EC 2.3.1.1). Catalysed by glutamate N-acetyltransferase / amino-acid N-acetyltransferase: argJ (B0909_21035).
  N-Acetyl-L-glutamate <=> N-Acetyl-L-glutamate 5-phosphate. ATP + N-Acetyl-L-glutamate <=> ADP + N-Acetyl-L-glutamate 5-phosphate (R02649, EC 2.7.2.8). Catalysed by acetylglutamate kinase: argB (B0909_11565).
  Uroporphyrinogen I <=> Coproporphyrinogen I. Uroporphyrinogen I <=> Coproporphyrinogen I + 4 CO2 (R04972, EC 4.1.1.37). Catalysed by uroporphyrinogen decarboxylase: B0909_26215.
  13(1)-Oxo-magnesium-protoporphyrin IX 13-monomethyl ester <=> Divinylprotochlorophyllide. 13(1)-Oxo-magnesium-protoporphyrin IX 13-monomethyl ester + S-Adenosyl-L-methionine <=> Divinylprotochlorophyllide + 5'-Deoxyadenosine + L-Methionine (R06270, EC 1.21.98.3). Catalysed by anaerobic magnesium-protoporphyrin IX monomethyl ester cyclase: B0909_18940.
  13(1)-Hydroxy-magnesium-protoporphyrin IX 13-monomethyl ester <=> 13(1)-Oxo-magnesium-protoporphyrin IX 13-monomethyl ester. 13(1)-Hydroxy-magnesium-protoporphyrin IX 13-monomethyl ester + S-Adenosyl-L-methionine <=> 13(1)-Oxo-magnesium-protoporphyrin IX 13-monomethyl ester + 5'-Deoxyadenosine + L-Methionine (R06269, EC 1.21.98.3). Catalysed by anaerobic magnesium-protoporphyrin IX monomethyl ester cyclase: B0909_18940.
  Magnesium protoporphyrin monomethyl ester <=> 13(1)-Hydroxy-magnesium-protoporphyrin IX 13-monomethyl ester. Magnesium protoporphyrin monomethyl ester + S-Adenosyl-L-methionine + H2O <=> 13(1)-Hydroxy-magnesium-protoporphyrin IX 13-monomethyl ester + 5'-Deoxyadenosine + L-Methionine (R06268, EC 1.21.98.3). Catalysed by anaerobic magnesium-protoporphyrin IX monomethyl ester cyclase: B0909_18940.
  Heme <=> Heme O. Heme + H2O + trans,trans-Farnesyl diphosphate <=> Heme O + Diphosphate (R07411, EC 2.5.1.141). Catalysed by heme o synthase: B0909_09630.
  Heme O <=> Heme A. Heme O + H2O + 2 Acceptor <=> Heme A + 2 Reduced acceptor (R07412, EC 1.17.99.9). Catalysed by heme a synthase: B0909_07190.
  Heme <=> Biliverdin-IX-delta. Heme + 3 Reduced acceptor + 3 Oxygen <=> Biliverdin-IX-delta + CO + Fe2+ + 3 Acceptor + 3 H2O (R11816, EC 1.14.99.58). Catalysed by heme oxygenase (biliverdin-IX-beta and delta-forming): B0909_00425; heme oxygenase (biliverdin-IX-beta and delta-forming): B0909_02445.
  3-Phospho-D-glycerate <=> 3-Phospho-D-glyceroyl phosphate. ATP + 3-Phospho-D-glycerate <=> ADP + 3-Phospho-D-glyceroyl phosphate (R01512, EC 2.7.2.3). Catalysed by phosphoglycerate kinase: pgk (B0909_19870).
  3-Phospho-D-glycerate <=> 3-Phosphonooxypyruvate. 3-Phospho-D-glycerate + NAD+ <=> 3-Phosphonooxypyruvate + NADH + H+ (R01513, EC 1.1.1.95). Catalysed by D-3-phosphoglycerate dehydrogenase / 2-oxoglutarate reductase: B0909_20050, B0909_20145.
  L-Serine <=> Pyruvate. L-Serine <=> Pyruvate + Ammonia (R00220, EC 4.3.1.17, 4.3.1.19). Catalysed by L-serine dehydratase: B0909_04230; threonine dehydratase: ilvA (B0909_07380), eutB (B0909_16535), B0909_25715.
  L-Serine <=> O-Phospho-L-serine. O-Phospho-L-serine + H2O <=> L-Serine + Orthophosphate (R00582, EC 3.1.3.3). Catalysed by phosphoserine phosphatase: serB (B0909_02860).
  O-Phospho-L-serine <=> 3-Phosphonooxypyruvate. O-Phospho-L-serine + 2-Oxoglutarate <=> 3-Phosphonooxypyruvate + L-Glutamate (R04173, EC 2.6.1.52). Catalysed by phosphoserine aminotransferase: B0909_20045.
  L-Cystathionine <=> L-Homocysteine. L-Cystathionine + H2O <=> L-Homocysteine + Ammonia + Pyruvate (R01286, EC 4.4.1.13). Catalysed by cysteine-S-conjugate beta-lyase: B0909_05100; cysteine-S-conjugate beta-lyase: B0909_16700.
  L-Homocysteine <=> L-Methionine. 5-Methyltetrahydrofolate + L-Homocysteine <=> Tetrahydrofolate + L-Methionine (R00946, EC 2.1.1.13). Catalysed by 5-methyltetrahydrofolate--homocysteine methyltransferase: B0909_02325.
  2-(2'-Methylthio)ethylmalic acid <=> 3-(2'-Methylthio)ethylmalic acid (R08620, EC 4.2.1.170). Catalysed by 3-isopropylmalate/(R)-2-methylmalate dehydratase large subunit: leuC.
  2-Oxo-5-methylthiopentanoic acid <=> Homomethionine. 2-Oxo-5-methylthiopentanoic acid + L-Amino acid <=> Homomethionine + 2-Oxo acid (R08622, EC 2.6.1.-). Catalysed by branched-chain amino acid aminotransferase: B0909_09095.
  L-Homocysteine <=> L-Methionine. 5-Methyltetrahydropteroyltri-L-glutamate + L-Homocysteine <=> Tetrahydropteroyltri-L-glutamate + L-Methionine (R04405, EC 2.1.1.14). Catalysed by 5-methyltetrahydropteroyltriglutamate--homocysteine methyltransferase: B0909_20785.
  D-Glycerate <=> 2-Phospho-D-glycerate. D-Glycerate + ATP <=> 2-Phospho-D-glycerate + ADP (R08572, EC 2.7.1.165). Catalysed by glycerate 2-kinase: B0909_16620; glycerate 2-kinase: B0909_22645.
  2-Phospho-D-glycerate <=> Phosphoenolpyruvate. 2-Phospho-D-glycerate <=> Phosphoenolpyruvate + H2O (R00658, EC 4.2.1.11). Catalysed by enolase 1/2/3: B0909_06410.
  2-Phospho-D-glycerate <=> 3-Phospho-D-glycerate (R01518, EC 5.4.2.12). Catalysed by 2,3-bisphosphoglycerate-independent phosphoglycerate mutase: B0909_21285.
  Ammonia <=> L-Glutamine. L-Glutamine + H2O <=> L-Glutamate + Ammonia (R00256, EC 3.5.1.2, 6.3.5.5). Catalysed by glutaminase: B0909_03720; carbamoyl-phosphate synthase large subunit: B0909_02205; carbamoyl-phosphate synthase small subunit: B0909_02245; phosphoribosylformylglycinamidine synthase subunit PurQ / glutaminase: purQ (B0909_03785).
  L-Proline <=> (S)-1-Pyrroline-5-carboxylate. L-Proline + NAD+ <=> (S)-1-Pyrroline-5-carboxylate + NADH + H+ (R01248, EC 1.5.1.2). Catalysed by pyrroline-5-carboxylate reductase: B0909_02055, B0909_17945.
  L-Proline <=> (S)-1-Pyrroline-5-carboxylate. L-Proline + NADP+ <=> (S)-1-Pyrroline-5-carboxylate + NADPH + H+ (R01251, EC 1.5.1.2). Catalysed by pyrroline-5-carboxylate reductase: B0909_02055, B0909_17945.
  L-Proline <=> (S)-1-Pyrroline-5-carboxylate. L-Proline + Quinone <=> (S)-1-Pyrroline-5-carboxylate + Hydroquinone (R01253, EC 1.5.5.2). Catalysed by RHH-type transcriptional regulator, proline utilization regulon repressor / proline dehydrogenase / delta 1-pyrroline-5-carboxylate dehydrogenase: B0909_17020.
  ATP + Glycerol <=> ADP + sn-Glycerol 3-phosphate (R00847, EC 2.7.1.30). Catalysed by glycerol kinase: B0909_03505, glpK (B0909_18600), B0909_18810, glpK (B0909_24235).
  Links D-Glyceraldehyde and D-Glycerate. D-Glyceraldehyde + NAD+ + H2O <=> D-Glycerate + NADH + H+ (R01752, EC 1.2.1.3). Catalysed by aldehyde dehydrogenase (NAD+): B0909_13540, B0909_21660.
  CDP-diacylglycerol <=> Phosphatidylserine. CDP-diacylglycerol + L-Serine <=> CMP + Phosphatidylserine (R01800, EC 2.7.8.8). Catalysed by CDP-diacylglycerol---serine O-phosphatidyltransferase: pssA (B0909_08075).
  Phosphatidylserine <=> Phosphatidylethanolamine. Phosphatidylserine <=> Phosphatidylethanolamine + CO2 (R02055, EC 4.1.1.65). Catalysed by phosphatidylserine decarboxylase: B0909_08070.
  Phosphatidate <=> CDP-diacylglycerol. CTP + Phosphatidate <=> Diphosphate + CDP-diacylglycerol (R01799, EC 2.7.7.41). Catalysed by phosphatidate cytidylyltransferase: B0909_06505.
  CDP-diacylglycerol <=> Phosphatidylcholine. CDP-diacylglycerol + Choline <=> CMP + Phosphatidylcholine (R05794, EC 2.7.8.24). Catalysed by phosphatidylcholine synthase: B0909_04050.
  Phosphatidate <=> 1-Acyl-sn-glycerol 3-phosphate. Phosphatidate + CoA <=> 1-Acyl-sn-glycerol 3-phosphate + Acyl-CoA (R02241, EC 2.3.1.51). Catalysed by 1-acyl-sn-glycerol-3-phosphate acyltransferase: B0909_20600.
  1,2-Diacyl-sn-glycerol <=> Phosphatidate. ATP + 1,2-Diacyl-sn-glycerol <=> ADP + Phosphatidate (R02240, EC 2.7.1.107). Catalysed by diacylglycerol kinase (ATP): B0909_03565.
  Phosphatidylethanolamine <=> Phosphatidyl-N-methylethanolamine. S-Adenosyl-L-methionine + Phosphatidylethanolamine <=> S-Adenosyl-L-homocysteine + Phosphatidyl-N-methylethanolamine (R02056, EC 2.1.1.17). Catalysed by phosphatidylethanolamine/phosphatidyl-N-methylethanolamine N-methyltransferase: B0909_11965.
  Phosphatidyl-N-methylethanolamine <=> Phosphatidyl-N-dimethylethanolamine. S-Adenosyl-L-methionine + Phosphatidyl-N-methylethanolamine <=> S-Adenosyl-L-homocysteine + Phosphatidyl-N-dimethylethanolamine (R03424, EC 2.1.1.71). Catalysed by phosphatidylethanolamine/phosphatidyl-N-methylethanolamine N-methyltransferase: B0909_11965.
  Phosphatidyl-N-dimethylethanolamine <=> Phosphatidylcholine. S-Adenosyl-L-methionine + Phosphatidyl-N-dimethylethanolamine <=> S-Adenosyl-L-homocysteine + Phosphatidylcholine (R01320, EC 2.1.1.71). Catalysed by phosphatidylethanolamine/phosphatidyl-N-methylethanolamine N-methyltransferase: B0909_11965.
  ADP <=> ATP. ATP + NDP <=> ADP + Nucleoside triphosphate (R00331, EC 2.7.4.6). Catalysed by nucleoside-diphosphate kinase: B0909_07765.
  L-Glutamate 5-semialdehyde <=> L-Glutamyl 5-phosphate. L-Glutamate 5-semialdehyde + Orthophosphate + NADP+ <=> L-Glutamyl 5-phosphate + NADPH + H+ (R03313, EC 1.2.1.41). Catalysed by glutamate-5-semialdehyde dehydrogenase: B0909_25940.
  N-Acetyl-L-glutamate 5-semialdehyde <=> N-Acetyl-L-glutamate 5-phosphate. N-Acetyl-L-glutamate 5-semialdehyde + Orthophosphate + NADP+ <=> N-Acetyl-L-glutamate 5-phosphate + NADPH + H+ (R03443, EC 1.2.1.38). Catalysed by N-acetyl-gamma-glutamyl-phosphate reductase: argC (B0909_07180).
  L-Ornithine <=> Putrescine. L-Ornithine <=> Putrescine + CO2 (R00670, EC 4.1.1.17). Catalysed by ornithine decarboxylase: B0909_15170.
  L-Ornithine <=> L-Proline. L-Ornithine <=> L-Proline + Ammonia (R00671, EC 4.3.1.12). Catalysed by ornithine cyclodeaminase: B0909_17715, B0909_19190.
  sn-Glycerol 3-phosphate <=> Glycerone phosphate. sn-Glycerol 3-phosphate + NAD+ <=> Glycerone phosphate + NADH + H+ (R00842, EC 1.1.1.94). Catalysed by glycerol-3-phosphate dehydrogenase (NAD(P)+): B0909_25275.
